Histidine metabolism in Lentilactobacillus parakefiri DSM 10551
Subsystem of Lactobacillus parakefiri DSM 10551 (Tjmoutinho/Lactobacillus), a genome-scale metabolic model of Lentilactobacillus parakefiri DSM 10551. It holds 13 reactions and 24 genes.
The model file names no subsystems; reactions are grouped by the subsystem or pathway that their identifiers have in BiGG, VMH, KEGG or MetaCyc, so a group may be only a fragment of its pathway.

reaction | equation | compartment | EC | gene rule | PMID
5-Amino-2-oxopentanoate:2-oxoglutarate aminotransferase | 2-Oxoglutarate + L-histidinol-phosphate <=> L-Glutamate + imidazole acetol-phosphate | cytosol | 2.6.1.9 | 1423787_._3_._peg_._4105 or 1423787_._3_._peg_._4271 or 1423787_._3_._peg_._4978 | -
N-Formimino-L-glutamate formiminohydrolase | L-Glutamate + Formamide => H2O + N-Formimino-L-glutamate | cytosol | 3.5.3.8 | 1423787_._3_._peg_._2632 or 1423787_._3_._peg_._3737 | -
5-Formiminotetrahydrofolate:L-glutamate N-formiminotransferase | L-Glutamate + 5-Formiminotetrahydrofolate <=> Tetrahydrofolate + N-Formimino-L-glutamate | cytosol | 2.1.2.5 | 1423787_._3_._peg_._2311 or 1423787_._3_._peg_._54 | -
L-Histidinol-phosphate phosphohydrolase | H2O + L-histidinol-phosphate => Phosphate + L-Histidinol | cytosol | 3.1.3.15 | 1423787_._3_._peg_._4113 or 1423787_._3_._peg_._4988 | -
L-Histidinol:NAD+ oxidoreductase | NAD + L-Histidinol <=> NADH + H+ + L-Histidinal | cytosol | 1.1.1.23 | 1423787_._3_._peg_._662 or 1423787_._3_._peg_._662 | -
L-Histidinal:NAD+ oxidoreductase | H2O + NAD + L-Histidinal => NADH + 2 H+ + L-Histidine | cytosol | 1.1.1.23 | 1423787_._3_._peg_._662 or 1423787_._3_._peg_._662 | -
beta-Alanyl-N(pai)-methyl-L-histidine hydrolase | H2O + Anserine <=> beta-Alanine + 1-Methylhistidine | cytosol | 3.4.13.20, 3.4.13.5 | 1423787_._3_._peg_._1689 or 1423787_._3_._peg_._4394 | -
N-Formyl-L-aspartate amidohydrolase | H2O + N-Formyl-L-aspartate <=> L-Aspartate + Formate | cytosol | 3.5.1.15, 3.5.1.8 | 1423787_._3_._peg_._3320 or 1423787_._3_._peg_._3917 | -
Phosphoribosyl-ATP pyrophosphohydrolase | H2O + Phosphoribosyl-ATP => PPi + 2 H+ + Phosphoribosyl-AMP | cytosol | 3.6.1.31 | 1423787_._3_._peg_._4106 or 1423787_._3_._peg_._4979 | -
1-(5-phospho-D-ribosyl)-AMP 1,6-hydrolase | H2O + Phosphoribosyl-AMP <=> phosphoribosylformiminoaicar-phosphate | cytosol | 3.5.4.19 | 1423787_._3_._peg_._4106 or 1423787_._3_._peg_._4979 | -
N-(5'-Phospho-D-ribosylformimino)-5-amino-1- (5''-phospho-D-ribosyl)-4-imidazolecarboxamide ketol-isomerase | H+ + phosphoribosylformiminoaicar-phosphate <=> phosphoribulosylformimino-AICAR-phosphate | cytosol | 5.3.1.16 | 1423787_._3_._peg_._4108 or 1423787_._3_._peg_._4982 | -
Imidazole-glycerol-3-phosphate synthase | L-Glutamine + phosphoribulosylformimino-AICAR-phosphate => L-Glutamate + 2 H+ + D-erythro-imidazol-glycerol-phosphate + AICAR | cytosol | 2.4.2.-, 4.1.3.-, 4.3.2.10 | 1423787_._3_._peg_._4107 or 1423787_._3_._peg_._4981 | -
D-erythro-1-(Imidazol-4-yl)glycerol 3-phosphate hydro-lyase | D-erythro-imidazol-glycerol-phosphate => H2O + imidazole acetol-phosphate | cytosol | 4.2.1.19 | (1423787_._3_._peg_._4110 or 1423787_._3_._peg_._4984 or 1423787_._3_._peg_._4985) or 1423787_._3_._peg_._3480 | -